A KEGG organism pathway
Organism: Pseudobdellovibrio exovorus (Prokaryotes > Bacteria > Bdellovibrionota > Pseudobdellovibrio)
Projected from a reference pathway through KEGG orthologs, so not all of it need apply to this organism.
Only part of this genome's gene assignments is listed here.

## Reaction sequence 1 (genes listed for only part of it)
1) Oxaloacetate + Acetyl-CoA => Citrate. Citrate + CoA <=> Acetyl-CoA + H2O + Oxaloacetate (R00351, EC 2.3.3.1, 2.3.3.5). Catalysed by citrate synthase: A11Q_2102; 2-methylcitrate synthase: A11Q_958.
2) Citrate => Isocitrate. Reaction R01325 then R01900 or R01324.
3) Isocitrate => 2-Oxoglutarate. Isocitrate + NADP+ <=> Oxalosuccinate + NADPH + H+ (R01899, EC 1.1.1.42). Catalysed by isocitrate dehydrogenase: A11Q_474. Then: Oxalosuccinate <=> 2-Oxoglutarate + CO2 (R00268, EC 1.1.1.42). Catalysed by isocitrate dehydrogenase: A11Q_474. Alternatively: Isocitrate + NADP+ <=> 2-Oxoglutarate + CO2 + NADPH + H+ (R00267, EC 1.1.1.42). Catalysed by isocitrate dehydrogenase: A11Q_474. Alternatively: Isocitrate + NAD+ <=> 2-Oxoglutarate + CO2 + NADH + H+ (R00709, EC 1.1.1.41). Catalysed by isocitrate dehydrogenase (NAD+): A11Q_1653.

## Further reactions
* 3-Methyl-2-oxobutanoic acid <=> L-Valine. L-Valine + 2-Oxoglutarate <=> 3-Methyl-2-oxobutanoic acid + L-Glutamate (R01214, EC 2.6.1.42). Catalysed by branched-chain amino acid aminotransferase: A11Q_1695.
* (S)-3-Methyl-2-oxopentanoic acid <=> L-Isoleucine. L-Isoleucine + 2-Oxoglutarate <=> (S)-3-Methyl-2-oxopentanoic acid + L-Glutamate (R02199, EC 2.6.1.42). Catalysed by branched-chain amino acid aminotransferase: A11Q_1695.
* 4-Phospho-L-aspartate => L-Aspartate 4-semialdehyde. L-Aspartate 4-semialdehyde + Orthophosphate + NADP+ <=> 4-Phospho-L-aspartate + NADPH + H+ (R02291, EC 1.2.1.11). Catalysed by aspartate-semialdehyde dehydrogenase: A11Q_543.
* Links 2-Oxoglutarate + L-Phenylalanine and L-Glutamate + Phenylpyruvate. L-Phenylalanine + 2-Oxoglutarate <=> Phenylpyruvate + L-Glutamate (R00694, EC 2.6.1.1). Catalysed by aspartate aminotransferase: A11Q_2074.
* Links 2-Oxoglutarate + L-Tyrosine and L-Glutamate + 3-(4-Hydroxyphenyl)pyruvate. L-Tyrosine + 2-Oxoglutarate <=> 3-(4-Hydroxyphenyl)pyruvate + L-Glutamate (R00734, EC 2.6.1.1). Catalysed by aspartate aminotransferase: A11Q_2074.
* 2-Oxoglutarate => Succinyl-CoA. 2-Oxoglutarate + CoA + NAD+ <=> Succinyl-CoA + CO2 + NADH + H+ (R08549, EC 1.2.1.105). Catalysed by 2-oxoglutarate dehydrogenase E1 component: A11Q_1815; dihydrolipoyl dehydrogenase: A11Q_1817, A11Q_696; 2-oxoglutarate dehydrogenase E2 component (dihydrolipoamide succinyltransferase): A11Q_1816.
* 2-Oxoadipate => Glutaryl-CoA. 2-Oxoadipate + CoA + NAD+ <=> Glutaryl-CoA + CO2 + NADH + H+ (R01933, EC 1.2.1.-). Catalysed by dihydrolipoyl dehydrogenase: A11Q_1817, A11Q_696; 2-oxoglutarate dehydrogenase E2 component (dihydrolipoamide succinyltransferase): A11Q_1816.
* Pyruvate => Acetyl-CoA. Pyruvate + CoA + NAD+ <=> Acetyl-CoA + CO2 + NADH + H+ (R00209, EC 1.2.1.104). Catalysed by pyruvate dehydrogenase E1 component: A11Q_2216; dihydrolipoyl dehydrogenase: A11Q_1817, A11Q_696; pyruvate dehydrogenase E2 component (dihydrolipoyllysine-residue acetyltransferase): A11Q_697.
* 3-Methyl-2-oxobutanoic acid => 2-Methylpropanoyl-CoA. 3-Methyl-2-oxobutanoic acid + CoA + NAD+ <=> 2-Methylpropanoyl-CoA + CO2 + NADH + H+ (R01210, EC 1.2.1.25). Catalysed by 2-oxoisovalerate dehydrogenase E1 component subunit alpha: A11Q_794; 2-oxoisovalerate dehydrogenase E1 component subunit beta: A11Q_795; dihydrolipoyl dehydrogenase: A11Q_1817, A11Q_696.
* 2-Oxobutanoate <=> (S)-2-Aminobutanoate. (S)-2-Aminobutanoate + 2-Oxoglutarate <=> 2-Oxobutanoate + L-Glutamate (R10991, EC 2.6.1.42). Catalysed by branched-chain amino acid aminotransferase: A11Q_1695.
* (S)-3-Methyl-2-oxopentanoic acid => (S)-2-Methylbutanoyl-CoA. (S)-3-Methyl-2-oxopentanoic acid + CoA + NAD+ <=> (S)-2-Methylbutanoyl-CoA + CO2 + NADH + H+ (R03171, EC 1.2.1.25). Catalysed by 2-oxoisovalerate dehydrogenase E1 component subunit alpha: A11Q_794; 2-oxoisovalerate dehydrogenase E1 component subunit beta: A11Q_795; dihydrolipoyl dehydrogenase: A11Q_1817, A11Q_696.
* Oxaloacetate <=> L-Aspartate. L-Aspartate + 2-Oxoglutarate <=> Oxaloacetate + L-Glutamate (R00355, EC 2.6.1.1). Catalysed by aspartate aminotransferase: A11Q_2074.
* 4-Methyl-2-oxopentanoate <=> L-Leucine. L-Leucine + 2-Oxoglutarate <=> 4-Methyl-2-oxopentanoate + L-Glutamate (R01090, EC 2.6.1.42). Catalysed by branched-chain amino acid aminotransferase: A11Q_1695.
* 4-Methyl-2-oxopentanoate => 3-Methylbutanoyl-CoA. 4-Methyl-2-oxopentanoate + CoA + NAD+ <=> 3-Methylbutanoyl-CoA + CO2 + NADH + H+ (R01651, EC 1.2.1.25). Catalysed by 2-oxoisovalerate dehydrogenase E1 component subunit alpha: A11Q_794; 2-oxoisovalerate dehydrogenase E1 component subunit beta: A11Q_795; dihydrolipoyl dehydrogenase: A11Q_1817, A11Q_696.
* Links 2-Oxo-5-methylthiopentanoic acid and Homomethionine. 2-Oxo-5-methylthiopentanoic acid + L-Amino acid <=> Homomethionine + 2-Oxo acid (R08622, EC 2.6.1.-). Catalysed by branched-chain amino acid aminotransferase: A11Q_1695.
* Links 2-Oxo-6-methylthiohexanoic acid and Dihomomethionine. 2-Oxo-6-methylthiohexanoic acid + L-Amino acid <=> Dihomomethionine + 2-Oxo acid (R08626, EC 2.6.1.-). Catalysed by branched-chain amino acid aminotransferase: A11Q_1695.

The pathway described above: 2-Oxocarboxylic acid metabolism - Pseudobdellovibrio exovorus
KEGG pathway bex01210
Class: Pathway map

2-Oxocarboxylic acids, also called 2-oxo acids and alpha-keto acids, are the most elementary set of metabolites that includes pyruvate (2-oxopropanoate), 2-oxobutanoate, oxaloacetate (2-oxosuccinate) and 2-oxoglutarate. This diagram illustrates the architecture of chain extension and modification reaction modules for 2-oxocarboxylic acids. The chain extension module RM001 is a tricarboxylic pathway where acetyl-CoA derived carbon is used to extend the chain length by one. The chain modification modules RM002 (including RM032) and RM033, together with a reductive amination step (RC00006 or RC00036), generate basic and branched-chain amino acids, respectively. The modification module RM030 is used in the biosynthesis of glucosinolates, a class of plant secondary metabolites, for conversion to oxime followed by addition of thio-glucose moiety. Furthermore, the chain extension from 2-oxoadipate to 2-oxosuberate is followed by coenzyme B biosynthesis in methonogenic archaea.

## Modules complete in this genome
* Citrate cycle, first carbon oxidation, oxaloacetate => 2-oxoglutarate (M00010)
* Citrate cycle, second carbon oxidation, 2-oxoglutarate => oxaloacetate (M00011)
* Pyruvate oxidation, pyruvate => acetyl-CoA (M00307)
